AGORA2 Lactococcus garvieae ATCC 49156: Purine synthesis
Organism: Lactococcus garvieae ATCC 49156
11 reactions and 12 genes.
Reactions are grouped by the subsystem they have in other AGORA2 strains.

- N6-(1,2-Dicarboxyethyl)-AMP <=> AMP + Fumarate in the cytoplasm. adenylsuccinate lyase (EC 4.3.2.2), encoded by 420889.6.peg.545.
- (S)-2-[5-Amino-1-(5-phospho-D-ribosyl)imidazole-4-carboxamido]succinate <=> 5-Amino-1-(5-Phospho-D-ribosyl)imidazole-4-carboxamide + Fumarate in the cytoplasm. adenylosuccinate lyase (EC 4.3.2.2), encoded by 420889.6.peg.545.
- 10-Formyltetrahydrofolate + 5-Amino-1-(5-Phospho-D-ribosyl)imidazole-4-carboxamide <=> 5-Formamido-1-(5-phospho-D-ribosyl)imidazole-4-carboxamide + 5,6,7,8-Tetrahydrofolate in the cytoplasm. Phosphoribosylaminoimidazolecarboxamide Formyltransferase (EC 2.1.2.3), encoded by 420889.6.1162_12.peg.
- H2O + IMP <=> 5-Formamido-1-(5-phospho-D-ribosyl)imidazole-4-carboxamide in the cytoplasm. IMP Cyclohydrolase (EC 2.1.2.3, 3.5.4.10), encoded by 420889.6.1162_12.peg.
- L-glutamine + H2O + 5-Phospho-alpha-D-ribose 1-diphosphate => L-glutamate + Diphosphate + 5-Phospho-beta-D-ribosylamine in the cytoplasm. Glutamine Phosphoribosyldiphosphate Amidotransferase (EC 2.4.2.14), encoded by 420889.6.1165.peg.
- ATP + Glycine + 5-Phospho-beta-D-ribosylamine => ADP + N1-(5-Phospho-D-ribosyl)glycinamide + H+ + phosphate in the cytoplasm. phosphoribosylglycinamide synthetase (EC 6.3.4.13), encoded by 420889.6.1156.peg.
- 10-Formyltetrahydrofolate + N1-(5-Phospho-D-ribosyl)glycinamide => N2-Formyl-N1-(5-phospho-D-ribosyl)glycinamide + H+ + 5,6,7,8-Tetrahydrofolate in the cytoplasm. phosphoribosylglycinamide formyltransferase, irreversible (EC 2.1.2.2), encoded by 420889.6.1163_3.peg.
- ATP + N2-Formyl-N1-(5-phospho-D-ribosyl)glycinamide + L-glutamine + H2O => ADP + 2-(Formamido)-N1-(5-phospho-D-ribosyl)acetamidine + L-glutamate + H+ + phosphate in the cytoplasm. Phosphoribosylformylglycinamidine Synthase (EC 6.3.5.3), encoded by 420889.6.1166_5.peg or 420889.6.1167_6.peg or 420889.6.1168_7.peg.
- ATP + 2-(Formamido)-N1-(5-phospho-D-ribosyl)acetamidine => ADP + 5-amino-1-(5-phospho-D-ribosyl)imidazole + 2 H+ + phosphate in the cytoplasm. phosphoribosylaminoimidazole synthase (EC 6.3.3.1), encoded by 420889.6.1164_8.peg.
- 5-amino-1-(5-phospho-D-ribosyl)imidazole + ATP + Bicarbonate => 5-amino-1-(5-phospho-D-ribosyl)imidazole-4-carboxylate + ADP + H+ + phosphate in the cytoplasm. Phosphoribosylaminoimidazole carboxylase (EC 4.1.1.21), encoded by 420889.6.1154_9.peg or 420889.6.1155_22.peg.
- 5-amino-1-(5-phospho-D-ribosyl)imidazole-4-carboxylate + L-aspartate + ATP => (S)-2-[5-Amino-1-(5-phospho-D-ribosyl)imidazole-4-carboxamido]succinate + ADP + H+ + phosphate in the cytoplasm. phosphoribosylaminoimidazolesuccinocarboxamide synthase (EC 6.3.2.6), encoded by 420889.6.1169_10.peg.